One subsystem of SRR9220721.asm1 (Gibbons-Lab/2021_microbiome_course_data), a genome-scale metabolic model of an organism or community that the file does not name: 32 reactions and 60 genes.
The model file names no subsystems; reactions are grouped by the subsystem or pathway that their identifiers have in BiGG, VMH, KEGG or MetaCyc, so a group may be only a fragment of its pathway.

1. 6-phospho-beta-glucosidase, EC 3.2.1.86
   H2O + Salicin 6-phosphate <=> 2-(Hydroxymethyl)phenol + D-Glucose 6-phosphate  (cytosol)
   Genes: k141_202_84

2. Glucose-6-phosphate phosphatase, EC 3.1.3.58, 3.1.3.9
   D-Glucose 6-phosphate + H2O => D-Glucose + Phosphate  (cytosol)
   Genes: k141_160_182 or k141_40_78 or k141_80_57

3. GalMr_2
   Alpha D-glucose <=> D-Glucose  (cytosol)

4. Hexokinase (D-glucose:ATP), EC 2.7.1.1, 2.7.1.2
   ATP + D-Glucose => ADP + D-Glucose 6-phosphate + H+  (cytosol)
   Genes: k141_122_199 or k141_160_101 or k141_72_24

5. Glucose-6-phosphate isomerase, EC 5.3.1.9
   D-Glucose 6-phosphate <=> D-Fructose 6-phosphate  (cytosol)
   Genes: k141_195_173 or k141_69_11

6. Fructose 6-phosphate aldolase, EC 4.1.2
   D-Fructose 6-phosphate <=> Dihydroxyacetone + Glyceraldehyde 3-phosphate  (cytosol)
   Genes: k141_128_117 or k141_40_75

7. Fructose-bisphosphate aldolase, EC 4.1.2.13
   D-Fructose 1,6-bisphosphate <=> Dihydroxyacetone phosphate + Glyceraldehyde 3-phosphate  (cytosol)
   Genes: k141_122_124 or k141_149_227 or k141_202_58 or k141_206_156 or k141_206_157

8. Triose-phosphate isomerase, EC 5.3.1.1
   Dihydroxyacetone phosphate <=> Glyceraldehyde 3-phosphate  (cytosol)
   Genes: k141_128_86 or k141_202_57

9. Glyceraldehyde-3-phosphate dehydrogenase, EC 1.2.1.12, 1.2.1.59
   Glyceraldehyde 3-phosphate + NAD+ + Phosphate <=> 3-Phospho-D-glyceroyl phosphate + H+ + NADH  (cytosol)
   Genes: k141_149_221 or k141_202_56 or k141_28_107

10. Glyceraldehyde-3-phosphate dehydrogenase (NAD(P)+) (phosphorylating), EC 1.2.1.13, 1.2.1.59
   3-Phospho-D-glyceroyl phosphate + H+ + NADPH => Glyceraldehyde 3-phosphate + NADP+ + Phosphate  (cytosol)
   Genes: k141_202_56 or k141_28_107

11. GD3P2
   Glyceraldehyde 3-phosphate + H2O + NADP+ => 3-Phospho-D-glycerate + 2 H+ + NADPH  (cytosol)
   Genes: k141_160_54

12. Phosphoglycerate kinase, EC 2.7.2.3
   3-Phospho-D-glycerate + ATP <=> 3-Phospho-D-glyceroyl phosphate + ADP  (cytosol)
   Genes: k141_202_57

13. Phosphoglycerate mutase, EC 5.4.2.1, 5.4.2.11, 5.4.2.12
   D-Glycerate 2-phosphate <=> 3-Phospho-D-glycerate  (cytosol)
   Genes: k141_186_111 or k141_38_51 or k141_94_42

14. Glucose 6 phosphate isomerase, EC 5.3.1.9
   Beta D glucose 6 phosphate <=> D-Fructose 6-phosphate  (cytosol)
   Genes: k141_195_173

15. Phosphofructokinase, EC 2.7.1.11
   ATP + D-Fructose 6-phosphate => ADP + D-Fructose 1,6-bisphosphate + H+  (cytosol)
   Genes: k141_128_83 or k141_149_276 or (k141_128_83 and k141_149_276)

16. Fructose-bisphosphatase, EC 3.1.3.11
   D-Fructose 1,6-bisphosphate + H2O => D-Fructose 6-phosphate + Phosphate  (cytosol)
   Genes: k141_111_41 or k141_111_54 or k141_125_33 or k141_128_92 or k141_202_48 or k141_2_85

17. Glucose-6-phosphateisomerase,glycosome
   Alpha-D-glucose 6 phosphate <=> D-Fructose 6-phosphate  (cytosol)
   Genes: k141_195_173

18. Alcohol dehydrogenase (ethanol, NADP), EC 1.1.1.1, 1.1.1.184, 1.1.1.2, 1.1.1.21, 1.1.1.71
   Ethanol + NADP+ <=> Acetaldehyde + H+ + NADPH  (cytosol)
   Genes: k141_120_46 or k141_122_7 or k141_27_16 or k141_2_97

19. Enolase, EC 4.2.1.11
   D-Glycerate 2-phosphate <=> H2O + Phosphoenolpyruvate  (cytosol)
   Genes: k141_202_217

20. Pyruvate kinase, EC 2.7.1.40
   ADP + H+ + Phosphoenolpyruvate => ATP + Pyruvate  (cytosol)
   Genes: k141_149_143 or k141_149_323 or k141_162_1

21. L-lactate dehydrogenase, EC 1.1.1.27
   L-Lactate + NAD+ <=> H+ + NADH + Pyruvate  (cytosol)
   Genes: k141_122_213 or k141_42_60

22. Pyruvate dehydrogenase, EC 1.2.1.51, 1.2.4.1, 1.8.1.4, 2.3.1.12
   CoA + NAD+ + Pyruvate => Acetyl-CoA + CO2 + NADH  (cytosol)
   Genes: k141_186_229 or (k141_120_22 and k141_186_228) or (k141_186_227 and k141_38_82) or (k141_186_228 and k141_186_229) or (k141_120_22 and k141_186_227 and k141_38_82) or (k141_186_227 and k141_186_228 and k141_186_229)

23. Pyruvate-ferredoxin oxidoreductase, EC 1.2.7.1, 1.2.7.11
   CoA + 2 Oxidized ferredoxin + Pyruvate => Acetyl-CoA + CO2 + 2 Reduced ferredoxin + H+  (cytosol)
   Genes: k141_28_86

24. Phosphoenolpyruvate synthase, EC 2.7.9.2
   ATP + H2O + Pyruvate => AMP + 2 H+ + Phosphoenolpyruvate + Phosphate  (cytosol)
   Genes: k141_149_296

25. Glucose-1-phosphatase, EC 3.1.3.10
   D-Glucose 1-phosphate + H2O => D-Glucose + Phosphate  (cytosol)
   Genes: k141_125_33 or k141_128_14 or k141_160_182

26. Glucose-1-phosphatase, EC 3.1.3.10
   D-Glucose 1-phosphate + H2O => D-Glucose + Phosphate  (periplasm)
   Genes: k141_120_95 or k141_190_74

27. Glycine-cleavage complex, EC 1.8.1.4
   Dihydrolipolprotein H2S2X + NAD+ => H+ + Lipoylprotein S2X + NADH  (cytosol)
   Genes: k141_120_22 or k141_186_229 or (k141_120_22 and k141_186_229) or (k141_186_229 and k141_202_82 and k141_202_83)

28. Glucose-1-phosphate adenylyltransferase, EC 2.7.7.27
   ATP + D-Glucose 1-phosphate + H+ => ADPglucose + Diphosphate  (cytosol)
   Genes: k141_43_121 or k141_55_1

29. Glucokinase/hexokinase (glc-A)
   ATP + Alpha D-glucose => ADP + Alpha-D-glucose 6 phosphate + H+  (cytosol)
   Genes: k141_72_24

30. Phosphoenolpyruvate carboxykinase (GTP), EC 4.1.1.32
   GTP + Oxaloacetate => CO2 + GDP + Phosphoenolpyruvate  (cytosol)
   Genes: k141_43_154

31. 1,4-alpha-glucan branching enzyme (glycogen -> bglycogen), EC 2.4.1.18
   Glycogen C6H10O5 => Branching glycogen  (cytosol)
   Genes: k141_43_119

32. Glycogen debranching enzyme (bglycogen -> glycogen), EC 2.4.1.18
   Branching glycogen => Glycogen C6H10O5  (cytosol)
   Genes: k141_43_120

Genes: k141_202_84, k141_120_46, k141_122_7, k141_27_16, k141_2_97, k141_202_217, k141_128_117, k141_40_75, k141_122_124, k141_149_227, k141_202_58, k141_206_156, k141_206_157, k141_111_41, k141_111_54, k141_125_33, k141_128_92, k141_202_48, k141_2_85, k141_128_14, k141_160_182, k141_120_95, k141_190_74, k141_195_173, k141_40_78, k141_80_57, k141_149_221, k141_202_56, k141_28_107, k141_120_22, k141_186_229, k141_202_82, k141_202_83, k141_160_54, k141_43_119, k141_43_120, k141_43_121, k141_55_1, k141_72_24, k141_122_199, k141_160_101, k141_122_213, k141_42_60, k141_186_228, k141_186_227, k141_38_82, k141_43_154, k141_128_83, k141_149_276, k141_69_11, k141_202_57, k141_186_111, k141_38_51, k141_94_42, k141_28_86, k141_149_296, k141_149_143, k141_149_323, k141_162_1, k141_128_86

Subsystem: Glycolysis / Gluconeogenesis